Glycerolipid metabolism - Oryza sativa japonica (Japanese rice) (RAPDB)
KEGG pathway dosa00561
Organism: Oryza sativa japonica (Japanese rice) (RAPDB) (Eukaryotes > Plants > Monocots > Grass family)
The steps and any description are KEGG's general ones. This genome's genes are matched to them by orthology.
Class: Metabolism > Lipid metabolism

Triacylglycerol biosynthesis (module M00089, complete in this genome):
Step 1: sn-Glycerol 3-phosphate => 1-Acyl-sn-glycerol 3-phosphate. sn-Glycerol 3-phosphate + Acyl-CoA <=> 1-Acyl-sn-glycerol 3-phosphate + CoA (R00851, EC 2.3.1.15). Catalysed by glycerol-3-phosphate O-acyltransferase: (RAP-DB) Os10g0577900 (Os10g0577900); glycerol-3-phosphate O-acyltransferase 3/4: (RAP-DB) Os07g0531600 (Os07g0531600); glycerol-3-phosphate acyltransferase: Os01g0252700, (RAP-DB) Os01g0299300 (Os01g0299300), (RAP-DB) Os01g0329000 (Os01g0329000), (RAP-DB) Os01g0631400 (Os01g0631400), (RAP-DB) Os01g0855000 (Os01g0855000), Os02g0114400, Os03g0832800, (RAP-DB) Os05g0280500 (Os05g0280500), (RAP-DB) Os05g0457800 (Os05g0457800), (RAP-DB) Os11g0679700 (Os11g0679700), (RAP-DB) Os12g0563000 (Os12g0563000).
Step 2: 1-Acyl-sn-glycerol 3-phosphate => Phosphatidate. Phosphatidate + CoA <=> 1-Acyl-sn-glycerol 3-phosphate + Acyl-CoA (R02241, EC 2.3.1.51). Catalysed by 1-acyl-sn-glycerol-3-phosphate acyltransferase: (RAP-DB) Os10g0497100 (Os10g0497100); lysocardiolipin and lysophospholipid acyltransferase: (RAP-DB) Os01g0782500 (Os01g0782500), (RAP-DB) Os05g0502200 (Os05g0502200); lysophospholipid acyltransferase: Os02g0676000; TAG lipase / steryl ester hydrolase / phospholipase A2 / LPA acyltransferase: Os01g0762000, Os03g0810900.
Step 3: Phosphatidate => 1,2-Diacyl-sn-glycerol. Phosphatidate + H2O <=> 1,2-Diacyl-sn-glycerol + Orthophosphate (R02239, EC 3.1.3.4). Catalysed by phosphatidate phosphatase LPIN: (RAP-DB) Os05g0462400 (Os05g0462400); diacylglycerol diphosphate phosphatase / phosphatidate phosphatase: (RAP-DB) Os01g0139600 (Os01g0139600), (RAP-DB) Os01g0666000 (Os01g0666000), (RAP-DB) Os01g0693300 (Os01g0693300), (RAP-DB) Os05g0549900 (Os05g0549900), (RAP-DB) Os08g0359100 (Os08g0359100), Os08g0359200, (RAP-DB) Os09g0308900 (Os09g0308900).
Step 4: 1,2-Diacyl-sn-glycerol => Triacylglycerol. Triacylglycerol + CoA <=> 1,2-Diacyl-sn-glycerol + Acyl-CoA (R02251, EC 2.3.1.20). Catalysed by diacylglycerol O-acyltransferase 1: Os05g0196800; diacylglycerol O-acyltransferase 2, plant: Os02g0714100, Os06g0326700; diacylglycerol O-acyltransferase 3, plant: Os05g0137300; diacylglycerol/phytol O-acyltransferase: Os01g0362100, Os09g0509500.

Acylglycerol degradation (module M00098, complete in this genome):
Step 1: Triacylglycerol => 1,2-Diacyl-sn-glycerol. Triacylglycerol + H2O <=> 1,2-Diacyl-sn-glycerol + Fatty acid (R02250, EC 3.1.1.3). Catalysed by TAG lipase / steryl ester hydrolase / phospholipase A2 / LPA acyltransferase: Os01g0762000, Os03g0810900.
Step 2: 1,2-Diacyl-sn-glycerol => 1-Acylglycerol. 1,2-Diacyl-sn-glycerol + H2O <=> 1-Acylglycerol + Fatty acid (R02687, EC 3.1.1.3). Catalysed by TAG lipase / steryl ester hydrolase / phospholipase A2 / LPA acyltransferase: Os01g0762000, Os03g0810900.
Step 3: 1-Acylglycerol => Glycerol. 1-Acylglycerol + H2O <=> Glycerol + Fatty acid (R01351, EC 3.1.1.23). Catalysed by acylglycerol lipase: Os03g0719400, Os07g0565700, Os09g0394700.

Sulfoquinovosyldiacylglycerol (SQDG) biosynthesis, glucose-1P => SQDG (module M01048, complete in this genome):
Step 1: D-Glucose 1-phosphate => UDP-glucose. UTP + D-Glucose 1-phosphate <=> Diphosphate + UDP-glucose (R00289, EC 2.7.7.9). Catalysed by UTP---glucose-1-phosphate uridylyltransferase: Os05g0468600.
Step 2: UDP-glucose => UDP-6-sulfoquinovose. UDP-glucose + Sulfite <=> UDP-6-sulfoquinovose + H2O (R05775, EC 3.13.1.1). Catalysed by UDP-sulfoquinovose synthase: (RAP-DB) Os05g0387200 (Os05g0387200).
Step 3: UDP-6-sulfoquinovose + 1,2-Diacyl-sn-glycerol => Sulfoquinovosyldiacylglycerol. UDP-6-sulfoquinovose + 1,2-Diacyl-sn-glycerol <=> Sulfoquinovosyldiacylglycerol + UDP (R06867). Catalysed by sulfoquinovosyltransferase: Os01g0142300, Os03g0265100.

Further reactions:
  sn-Glycerol 3-phosphate => Glycerol. sn-Glycerol 3-phosphate + H2O <=> Glycerol + Orthophosphate (R00841, EC 3.1.3.21). Catalysed by (DL)-glycerol-3-phosphatase: Os08g0243600.
  Glycerol => sn-Glycerol 3-phosphate. ATP + Glycerol <=> ADP + sn-Glycerol 3-phosphate (R00847, EC 2.7.1.30). Catalysed by glycerol kinase: Os04g0647800.
  1,2-Diacyl-sn-glycerol => Phosphatidate. ATP + 1,2-Diacyl-sn-glycerol <=> ADP + Phosphatidate (R02240, EC 2.7.1.107). Catalysed by diacylglycerol kinase (ATP): (RAP-DB) Os01g0783200 (Os01g0783200), (RAP-DB) Os02g0787800 (Os02g0787800), (RAP-DB) Os04g0634700 (Os04g0634700), (RAP-DB) Os08g0178700 (Os08g0178700), (RAP-DB) Os12g0576900 (Os12g0576900).
  1,2-Diacyl-3-beta-D-galactosyl-sn-glycerol => Digalactosyl-diacylglycerol. 1,2-Diacyl-3-beta-D-galactosyl-sn-glycerol + UDP-alpha-D-galactose <=> Digalactosyl-diacylglycerol + UDP (R04469, EC 2.4.1.241). Catalysed by digalactosyldiacylglycerol synthase: Os02g0539100, Os03g0214400, Os03g0268300, Os11g0158400.
  Digalactosyl-diacylglycerol => 1,2-Diacyl-3-beta-D-galactosyl-sn-glycerol. Digalactosyl-diacylglycerol + H2O <=> 1,2-Diacyl-3-beta-D-galactosyl-sn-glycerol + D-Galactose (R04470, EC 3.2.1.22). Catalysed by alpha-galactosidase: Os07g0679300, Os10g0493600.
  1,2-Diacyl-3-beta-D-galactosyl-sn-glycerol => 1,2-Diacyl-3-O-[beta-D-galactosyl-(1->6)-beta-D-galactosyl]-sn-glycerol. 2 1,2-Diacyl-3-beta-D-galactosyl-sn-glycerol <=> 1,2-Diacyl-3-O-[beta-D-galactosyl-(1->6)-beta-D-galactosyl]-sn-glycerol + 1,2-Diacyl-sn-glycerol (R04472, EC 2.4.1.184). Catalysed by galactolipid galactosyltransferase: Os11g0683500.
  1,2-Diacyl-sn-glycerol => 1,2-Diacyl-3-beta-D-galactosyl-sn-glycerol. UDP-alpha-D-galactose + 1,2-Diacyl-sn-glycerol <=> UDP + 1,2-Diacyl-3-beta-D-galactosyl-sn-glycerol (R02691, EC 2.4.1.46). Catalysed by 1,2-diacylglycerol 3-beta-galactosyltransferase: Os02g0802700, Os08g0299400.
  1,2-Diacyl-sn-glycerol => Triacylglycerol. Phospholipid + 1,2-Diacyl-sn-glycerol <=> Lysophospholipid + Triacylglycerol (R05333, EC 2.3.1.158). Catalysed by phospholipid:diacylglycerol acyltransferase: Os09g0444200.
  D-Glyceraldehyde <=> D-Glycerate. D-Glyceraldehyde + NAD+ + H2O <=> D-Glycerate + NADH + H+ (R01752, EC 1.2.1.3). Catalysed by aldehyde dehydrogenase (NAD+): Os02g0646500, Os02g0647900, Os02g0730000, Os04g0540600, Os06g0270900, Os07g0688800, Os11g0186200; aldehyde dehydrogenase family 7 member A1: Os09g0440300.
  D-Glycerate => 3-Phospho-D-glycerate. ATP + D-Glycerate <=> ADP + 3-Phospho-D-glycerate (R01514, EC 2.7.1.31). Catalysed by D-glycerate 3-kinase: Os01g0682500.
  Glycerol <=> D-Glyceraldehyde. Glycerol + NADP+ <=> D-Glyceraldehyde + NADPH + H+ (R01041, EC 1.1.1.2). Catalysed by alcohol dehydrogenase (NADP+): Os01g0847700, Os05g0456200, Os05g0456300, Os05g0474600.

Modules complete in this genome:
  Acylglycerol degradation (M00098)
  Triacylglycerol biosynthesis (M00089)
  Sulfoquinovosyldiacylglycerol (SQDG) biosynthesis, glucose-1P => SQDG (M01048)
